1262696.0 (lanl/friendlyNets): Vitamin B6 metabolism
Organism: Alistipes sp. CAG:514
4 reactions and 4 genes.
The model file names no subsystems; reactions are grouped by the subsystem or pathway that their identifiers have in BiGG, VMH, KEGG or MetaCyc, so a group may be only a fragment of its pathway.

reaction | equation | compartment | EC | gene rule | PMID
pyridoxine 5'-phosphate synthase | 1-deoxy-D-xylulose5-phosphate + 3-Amino-2-oxopropyl phosphate -> Phosphate + Pyridoxine phosphate + 2 H2O + H+ | cytosol | 2.6.99.2 | CCX52210.1 | -
NAD-dependent threonine 4-phosphate dehydrogenase | 4-(Phosphonooxy)-threonine + NAD <-> 2-Amino-3-oxo-4-phosphonooxybutyrate + NADH + H+ | cytosol | 1.1.1.262 | CCX51775.1 | -
4-phospho-D-erythronate:NAD+ 2-oxidoreductase | 4-Phosphoerythronate + NAD <-> 2-Oxo-3-hydroxy-4-phosphobutanoate + NADH + H+ | cytosol | 1.1.1.290 | CCX51416.1 | -
O-Phospho-4-hydroxy-L-threonine:2-oxoglutarate aminotransferase | 2-Oxoglutarate + 4-(Phosphonooxy)-threonine <-> L-Glutamate + 2-Oxo-3-hydroxy-4-phosphobutanoate | cytosol | 2.6.1.52 | CCX52333.1 | -

Genes: CCX52210.1, CCX51775.1, CCX51416.1, CCX52333.1